NT5023 (franciscozorrilla/melanie_screen_GEMs): Aromatic Compounds Degradation, B Ketoadipate pathway
Organism: an organism or community that the file does not name
4 reactions and 1 gene.
The model file names no subsystems; reactions are grouped by the subsystem or pathway that their identifiers have in BiGG, VMH, KEGG or MetaCyc, so a group may be only a fragment of its pathway.

- 3-Dehydroshikimate -> H2O + 3,4-Dihydroxybenzoate in the cytosol. Dehydroshikimate dehydratase (EC 4.2.1.118), no gene assigned.
- O2 + 3,4-Dihydroxybenzoate -> 2 H+ + Cis,cis-Butadiene-1,2,4-tricarboxylate in the cytosol. Protocatechuate 3 4 dioxygenase (EC 1.13.11.3), no gene assigned.
- H+ + Cis,cis-Butadiene-1,2,4-tricarboxylate -> 4-Carboxymuconolactone in the cytosol. MUCCY kt (EC 5.5.1.2), no gene assigned.
- H2O + 5-Oxo-4,5-dihydrofuran-2-acetate -> H+ + 3-Oxoadipate in the cytosol. 3-oxoadipate enol-lactone hydrolase (EC 3.1.1.24), encoded by LR134354_1_2137.